One subsystem of blankName (saracardoso/Metabolic_Models), a genome-scale metabolic model of Homo sapiens: 29 reactions and 61 genes.

1. MAR02439, EC 1.13.11.45
   linoleate + O2 -> 11-HpODE  (cytosol)
   Evidence: PMID 11686005

2. MAR02440, EC 1.13.11.12, 1.13.11.33
   linoleate + O2 -> 13(S)-HPODE  (cytosol)
   Genes: ALOX15 or ALOX15B

3. MAR02441, EC 1.11.1.9
   13(S)-HPODE + H+ + NADPH -> 13(S)-HODE + H2O + NADP+  (cytosol)
   Genes: GPX7 or PRDX6 or GPX8 or GPX4 or GPX2 or GPX6 or GPX3 or GPX5 or GPX1

4. MAR02442
   13(S)-HPODE + H2O <-> 4-hydroperoxy-2-nonenal + nonanoic acid  (cytosol)
   Evidence: PMID 11408659, 11686005

5. MAR02453
   4-hydroperoxy-2-nonenal <-> 4-oxo-2-nonenal + H2O  (cytosol)
   Evidence: PMID 11408659, 11686005

6. MAR02451
   1-hydroperoxy-8-carboxyoctyl-3,4-epoxynon-(2E)-enyl-ether <-> 4-oxo-2-nonenal + azelaic acid + 3 H+  (cytosol)
   Evidence: PMID 11686005, 11408659

7. MAR02452
   1-hydroperoxy-8-carboxyoctyl-3,4-epoxynon-(2E)-enyl-ether <-> 3,4-epoxynonanal + azelaic acid + H+  (cytosol)
   Evidence: PMID 11686005, 11408659

8. MAR02454
   3,4-epoxynonanal <-> 4-hydroxy-2-nonenal  (cytosol)
   Evidence: PMID 11686005, 11408659

9. MAR02443
   13(S)-HPODE + ferricytochrome C + H+ <-> 13-oxy-radical-octadecadienoate + ferrocytochrome C + H2O  (cytosol)

10. MAR02445
   12,13-epoxylinoleic acid-radical <-> 13-oxy-radical-octadecadienoate  (cytosol)
   Evidence: PMID 11742529

11. MAR02447
   12,13-epoxy-9-alkoxy-(10E)-octadecenoate + ferricytochrome C + H2O <-> 12,13-epoxy-9-hydroperoxy-(10E)-octadecenoate + ferrocytochrome C + H+  (cytosol)

12. MAR02446
   12,13-epoxy-9-hydroperoxy-(10E)-octadecenoate + monodehydroascorbate <-> 12,13-epoxylinoleic acid-radical + ascorbate + O2  (cytosol)
   Evidence: PMID 11742529

13. MAR02455, EC 1.14.14.1
   H+ + linoleate + NADPH + O2 -> 9(10)-EpOME + H2O + NADP+  (cytosol)
   Genes: CYP3A43 or CYP2D6 or CYP3A5 or CYP2C18 or CYP2E1 or CYP2J2 or CYP19A1 or CYP1B1 or CYP2C9 or CYP2C8 or CYP1A1 or CYP1A2 or CYP4B1 or CYP2U1 or CYP3A4 or CYP3A7 or CYP2C19 or CYP2S1 or CYP4F11 or CYP4Z1 or CYP4F12 or CYP4X1 or CYP4F8 or CYP2B6 or CYP2F1 or CYP2A13 or CYP2A7 or CYP2A6

14. MAR02459, EC 3.3.2.9, 3.3.2.10
   9(10)-EpOME + H2O <-> 9,10-hydroxyoctadec-12(Z)-enoate  (cytosol)
   Genes: EPHX2 or EPHX1
   Evidence: PMID 10933884

15. MAR02463, EC 2.4.1.17
   10-hydroxy-octadec-(12Z)-enoate-9-beta-D-glucuronide + H+ + UDP <-> 9,10-hydroxyoctadec-12(Z)-enoate + UDP-glucuronate  (cytosol)
   Genes: UGT2B10 or UGT2A3 or UGT2B28 or UGT3A1 or UGT2B4 or UGT1A6 or UGT3A2 or UGT2B7 or UGT2A1 or UGT2B15 or UGT2B17 or UGT2B11 or UGT1A5 or UGT1A9 or UGT1A1 or UGT1A8 or UGT1A10 or UGT1A3 or UGT1A7 or UGT1A4
   Evidence: PMID 10933884

16. MAR02467, EC 2.4.1.17
   12,13-hydroxyoctadec-9(z)-enoate + UDP-glucuronate <-> 12-hydroxy-13-O-D-glucuronoside-octadec-(9Z)-enoate + H+ + UDP  (cytosol)
   Genes: UGT2B10 or UGT2A3 or UGT2B28 or UGT3A1 or UGT2B4 or UGT1A6 or UGT3A2 or UGT2B7 or UGT2A1 or UGT2B15 or UGT2B17 or UGT2B11 or UGT1A5 or UGT1A9 or UGT1A1 or UGT1A8 or UGT1A10 or UGT1A3 or UGT1A7 or UGT1A4
   Evidence: PMID 10933884

17. MAR02469, EC 2.4.1.17
   12,13-hydroxyoctadec-9(z)-enoate + UDP-glucuronate <-> 12-O-D-glucuronoside-13-hydroxyoctadec-(9Z)-enoate + H+ + UDP  (cytosol)
   Genes: UGT2B10 or UGT2A3 or UGT2B28 or UGT3A1 or UGT2B4 or UGT1A6 or UGT3A2 or UGT2B7 or UGT2A1 or UGT2B15 or UGT2B17 or UGT2B11 or UGT1A5 or UGT1A9 or UGT1A1 or UGT1A8 or UGT1A10 or UGT1A3 or UGT1A7 or UGT1A4
   Evidence: PMID 10933884

18. MAR02456, EC 1.14.14.1
   H+ + linoleate + NADPH + O2 -> 9(10)-EpOME + H2O + NADP+  (endoplasmic reticulum)
   Genes: CYP3A43 or CYP2D6 or CYP3A5 or CYP2C18 or CYP2E1 or CYP2J2 or CYP19A1 or CYP1B1 or CYP2C9 or CYP2C8 or CYP1A1 or CYP1A2 or CYP4B1 or CYP2U1 or CYP3A4 or CYP3A7 or CYP2C19 or CYP2S1 or CYP4F11 or CYP4Z1 or CYP4F12 or CYP4X1 or CYP4F8 or CYP2B6 or CYP2F1 or CYP2A13 or CYP2A7 or CYP2A6

19. MAR02460, EC 3.3.2.9, 3.3.2.10
   9(10)-EpOME + H2O <-> 9,10-hydroxyoctadec-12(Z)-enoate  (endoplasmic reticulum)
   Genes: EPHX2 or EPHX1
   Evidence: PMID 10933884

20. MAR02464, EC 2.4.1.17
   9,10-hydroxyoctadec-12(Z)-enoate + UDP-glucuronate -> 10-hydroxy-octadec-(12Z)-enoate-9-beta-D-glucuronide + H+ + UDP  (endoplasmic reticulum)
   Genes: UGT2B10 or UGT2A3 or UGT2B28 or UGT3A1 or UGT2B4 or UGT1A6 or UGT3A2 or UGT2B7 or UGT2A1 or UGT2B15 or UGT2B17 or UGT2B11 or UGT1A5 or UGT1A9 or UGT1A1 or UGT1A8 or UGT1A10 or UGT1A3 or UGT1A7 or UGT1A4
   Evidence: PMID 10933884

21. MAR02457, EC 1.14.14.1
   H+ + linoleate + NADPH + O2 -> 12(13)-EpOME + H2O + NADP+  (cytosol)
   Genes: CYP3A43 or CYP2D6 or CYP3A5 or CYP2C18 or CYP2E1 or CYP2J2 or CYP19A1 or CYP1B1 or CYP2C9 or CYP2C8 or CYP1A1 or CYP1A2 or CYP4B1 or CYP2U1 or CYP3A4 or CYP3A7 or CYP2C19 or CYP2S1 or CYP4F11 or CYP4Z1 or CYP4F12 or CYP4X1 or CYP4F8 or CYP2B6 or CYP2F1 or CYP2A13 or CYP2A7 or CYP2A6

22. MAR02465, EC 3.3.2.9, 3.3.2.10
   12(13)-EpOME + H2O <-> 12,13-hydroxyoctadec-9(z)-enoate  (cytosol)
   Genes: EPHX2 or EPHX1
   Evidence: PMID 10933884

23. MAR02458, EC 1.14.14.1
   H+ + linoleate + NADPH + O2 -> 12(13)-EpOME + H2O + NADP+  (endoplasmic reticulum)
   Genes: CYP3A43 or CYP2D6 or CYP3A5 or CYP2C18 or CYP2E1 or CYP2J2 or CYP19A1 or CYP1B1 or CYP2C9 or CYP2C8 or CYP1A1 or CYP1A2 or CYP4B1 or CYP2U1 or CYP3A4 or CYP3A7 or CYP2C19 or CYP2S1 or CYP4F11 or CYP4Z1 or CYP4F12 or CYP4X1 or CYP4F8 or CYP2B6 or CYP2F1 or CYP2A13 or CYP2A7 or CYP2A6

24. MAR02466, EC 3.3.2.9, 3.3.2.10
   12(13)-EpOME + H2O <-> 12,13-hydroxyoctadec-9(z)-enoate  (endoplasmic reticulum)
   Genes: EPHX2 or EPHX1
   Evidence: PMID 10933884

25. MAR02468, EC 2.4.1.17
   12,13-hydroxyoctadec-9(z)-enoate + UDP-glucuronate -> 12-hydroxy-13-O-D-glucuronoside-octadec-(9Z)-enoate + H+ + UDP  (endoplasmic reticulum)
   Genes: UGT2B10 or UGT2A3 or UGT2B28 or UGT3A1 or UGT2B4 or UGT1A6 or UGT3A2 or UGT2B7 or UGT2A1 or UGT2B15 or UGT2B17 or UGT2B11 or UGT1A5 or UGT1A9 or UGT1A1 or UGT1A8 or UGT1A10 or UGT1A3 or UGT1A7 or UGT1A4
   Evidence: PMID 10933884

26. MAR02470, EC 2.4.1.17
   12,13-hydroxyoctadec-9(z)-enoate + UDP-glucuronate -> 12-O-D-glucuronoside-13-hydroxyoctadec-(9Z)-enoate + H+ + UDP  (endoplasmic reticulum)
   Genes: UGT2B10 or UGT2A3 or UGT2B28 or UGT3A1 or UGT2B4 or UGT1A6 or UGT3A2 or UGT2B7 or UGT2A1 or UGT2B15 or UGT2B17 or UGT2B11 or UGT1A5 or UGT1A9 or UGT1A1 or UGT1A8 or UGT1A10 or UGT1A3 or UGT1A7 or UGT1A4
   Evidence: PMID 10933884

27. MAR02449
   12,13-epoxy-9-alkoxy-(10E)-octadecenoate + H2O -> 9,10-12,13-diepoxy-octadecanoate + hydroxide  (cytosol)
   Evidence: PMID 11686005, 11408659

28. MAR02450
   9,10-12,13-diepoxy-octadecanoate + O2 -> 1-hydroperoxy-8-carboxyoctyl-3,4-epoxynon-(2E)-enyl-ether  (cytosol)
   Evidence: PMID 11686005, 11408659

29. RE3410C, EC 4.2.1.17
   9,10-12,13-diepoxy-octadecanoate -> 12,13-epoxy-9-alkoxy-(10E)-octadecenoate + H+  (cytosol)
   Evidence: PMID 11408659, 11686005 Closed in the default model.

Genes: ALOX15, ALOX15B, GPX7, PRDX6, GPX8, GPX4, GPX2, GPX6, GPX3, GPX5, GPX1, CYP3A43, CYP2D6, CYP3A5, CYP2C18, CYP2E1, CYP2J2, CYP19A1, CYP1B1, CYP2C9, CYP2C8, CYP1A1, CYP1A2, CYP4B1, CYP2U1, CYP3A4, CYP3A7, CYP2C19, CYP2S1, CYP4F11, CYP4Z1, CYP4F12, CYP4X1, CYP4F8, CYP2B6, CYP2F1, CYP2A13, CYP2A7, CYP2A6, EPHX2, EPHX1, UGT2B10, UGT2A3, UGT2B28, UGT3A1, UGT2B4, UGT1A6, UGT3A2, UGT2B7, UGT2A1, UGT2B15, UGT2B17, UGT2B11, UGT1A5, UGT1A9, UGT1A1, UGT1A8, UGT1A10, UGT1A3, UGT1A7, UGT1A4

Subsystem: Linoleate metabolism